One subsystem of Path2Models BMID000000140542, a genome-scale metabolic model of Bacillus atrophaeus (strain 1942): 4 reactions and 2 genes.
The model assigns no subsystems; reactions are grouped by the KEGG pathway of their KEGG reaction, so a group may be only a fragment of its pathway. Arrows are two-way because the pipeline did not curate directions.

reaction | equation | compartment | EC | gene rule | PMID
Geranylgeranyl-diphosphate:geranylgeranyl-diphosphate geranylgeranyltransferase | 2 Geranylgeranyl diphosphate ⇌ diphosphate(3-) + (1R,2R,3R)-prephytoene diphosphate | intracellular | 2.5.1.32, 2.5.1.99 | BATR1942_03015 | -
prephytoene diphosphate:geranylgeranyl-diphosphate geranylgeranyltransferase | diphosphate(3-) + 15-cis-phytoene ⇌ (1R,2R,3R)-prephytoene diphosphate | intracellular | 2.5.1.32 | BATR1942_03015 | -
prephytoene diphosphate:geranylgeranyl-diphosphate geranylgeranyltransferase | diphosphate(3-) + all-trans-phytoene ⇌ (1R,2R,3R)-prephytoene diphosphate | intracellular | 2.5.1.32, 2.5.1.99 | BATR1942_03015 or MetaCyc_GHTA_625_MONOMER | -
farnesyl-diphosphate:farnesyl-diphosphate farnesyltransferase | 2 Farnesyl diphosphate ⇌ diphosphate(3-) + presqualene diphosphate | intracellular | 2.5.1.-, 2.5.1.103, 2.5.1.21, 2.5.1.96 | MetaCyc_GHTA_625_MONOMER | -

Subsystem: Carotenoid biosynthesis